One subsystem of iNJ661 (SBRG/bigg_models), a genome-scale metabolic model of Mycobacterium tuberculosis H37Rv: 90 reactions and 53 genes.

reaction | equation | compartment | EC | gene rule | PMID
TAS | 3 decaprenylphosphoryl-beta-D-arabinofuranose + D-Arabinose => 3 (E,E,E,E,E,E,E,Z,Z) decaprenyl phosphate + tetra-arabinofuranoside | cytosol | - | - | -
Phosphatidylserine syntase (n-C18:0) | L-Serine + CDP-1,2-dioctadecanoylglycerol => H+ + phosphatidylserine (dioctadecanoyl, n-C18:0) + CMP | cytosol | 2.7.8.8 | pssA | -
Phosphatidylserine decarboxylase (n-C18:0) | H+ + phosphatidylserine (dioctadecanoyl, n-C18:0) => phosphatidylethanolamine (dioctadecanoyl, n-C18:0) + CO2 | cytosol | 4.1.1.65 | psd | -
PLIPA1E180 | phosphatidylethanolamine (dioctadecanoyl, n-C18:0) + H2O => H+ + 2-Acyl-sn-glycero-3-phosphoethanolamine (n-C18:0) + octadecanoate (n-C18:0) | cytosol | 3.1.1.32 | - | -
Lysophospholipase L2 (2-acylglycerophosphoethanolamine, n-C18:0) | 2-Acyl-sn-glycero-3-phosphoethanolamine (n-C18:0) + H2O => sn-Glycero-3-phosphoethanolamine + H+ + octadecanoate (n-C18:0) | cytosol | 3.1.1.5 | Rv0183 | -
Glycerophosphodiester phosphodiesterase (Glycerophosphoethanolamine) | H2O + sn-Glycero-3-phosphoethanolamine => Ethanolamine + H+ + Glycerol 3-phosphate | cytosol | 3.1.4.2, 3.1.4.46 | (glpQ2) or (glpQ1) | -
Phosphatidylglycerol synthase (n-C16:0) | CDP-1,2-dihexadecanoylglycerol + Glycerol 3-phosphate => H+ + Phosphatidylglycerophosphate (dihexadecanoyl, n-C16:0) + CMP | cytosol | 2.7.8.5 | (pgsA2) or (pgsA3) | -
G3PAT190 | 10methyl stearyoyl-ACP + Glycerol 3-phosphate => acyl carrier protein + 1-Acyl-sn-glycerol 3-phosphate (branched C19:0) | cytosol | - | plsB1 | -
AGPAT190 | 10methyl stearyoyl-ACP + 1-Acyl-sn-glycerol 3-phosphate (branched C19:0) => 1,2-sn-glycerol 3-phosphate + acyl carrier protein | cytosol | - | (plsC) or (Rv2182c) | -
PHDCATA | phenol palmitic coenzyme A + acyl carrier protein <=> Coenzyme A + phenol palmitic acid ACP | cytosol | - | - | -
Malonyl-CoA-ACP transacylase | acyl carrier protein + Malonyl-CoA <=> Coenzyme A + Malonyl-[acyl-carrier protein] | cytosol | 2.3.1.-, 2.3.1.0, 2.3.1.39 | (fabD) or (fabD2) | -
MYCSacp58 | 47 H+ + 30 Nicotinamide adenine dinucleotide phosphate - reduced + 16 Malonyl-[acyl-carrier protein] + hexacosanoate (n-C26:0) => 30 Nicotinamide adenine dinucleotide phosphate + 15 acyl carrier protein + 17 H2O + 16 CO2 + keto meroacid ACP | cytosol | - | (kasA) and (fabG1) and (kasB) or (kasA) and (kasB) and (fcoT) | -
Acyl-[acyl-carrier-protein] synthetase  (n-C16:0) | acyl carrier protein + ATP + Hexadecanoate (n-C16:0) => Palmitoyl-ACP (n-C16:0ACP) + AMP + Diphosphate | cytosol | 6.2.1.20 | - | -
Glycerol-3-phosphate acyltransferase (C16:0) | Palmitoyl-ACP (n-C16:0ACP) + Glycerol 3-phosphate => 1-hexadecanoyl-sn-glycerol 3-phosphate + acyl carrier protein | cytosol | 2.3.1.15 | plsB1 | -
AGPAT160190 | 10methyl stearyoyl-ACP + 1-hexadecanoyl-sn-glycerol 3-phosphate => acyl carrier protein + 1,2-sn-glycerol 3-phosphate | cytosol | - | (Rv2182c) or (plsC) | -
AACPS10 | acyl carrier protein + 10-methylstearic acid + ATP => AMP + 10methyl stearyoyl-ACP + Diphosphate | cytosol | - | Rv3815c | -
1-hexadecanoyl-sn-glycerol 3-phosphate O-acyltransferase (n-C16:0) | 1-hexadecanoyl-sn-glycerol 3-phosphate + Palmitoyl-ACP (n-C16:0ACP) => acyl carrier protein + 1,2-dihexadecanoyl-sn-glycerol 3-phosphate | cytosol | 2.3.1.51 | (Rv2182c) or (plsC) | -
Phosphatidate phosphatase (n-C16:0) | 1,2-dihexadecanoyl-sn-glycerol 3-phosphate + H2O => 1,2-Diacyl-sn-glycerol (dihexadecanoyl, n-C16:0) + Phosphate | cytosol | 3.1.3.4 | Rv1755c | -
Diacylglycerol kinase (n-C16:0) | ATP + 1,2-Diacyl-sn-glycerol (dihexadecanoyl, n-C16:0) => ADP + H+ + 1,2-dihexadecanoyl-sn-glycerol 3-phosphate | cytosol | 2.7.1.107 | Rv0499 | -
CDP-diacylglycerol synthetase (n-C16:0) | CTP + 1,2-dihexadecanoyl-sn-glycerol 3-phosphate + H+ => CDP-1,2-dihexadecanoylglycerol + Diphosphate | cytosol | 2.7.7.41 | cdsA | -
Phosphatidylserine syntase (n-C16:0) | CDP-1,2-dihexadecanoylglycerol + L-Serine => H+ + phosphatidylserine (dihexadecanoyl, n-C16:0) + CMP | cytosol | 2.7.8.8 | pssA | -
Phosphatidylserine decarboxylase (n-C16:0) | phosphatidylserine (dihexadecanoyl, n-C16:0) + H+ => phosphatidylethanolamine (dihexadecanoyl, n-C16:0) + CO2 | cytosol | 4.1.1.65 | psd | -
PLIPA1E160 | H2O + phosphatidylethanolamine (dihexadecanoyl, n-C16:0) => H+ + 2-Acyl-sn-glycero-3-phosphoethanolamine (n-C16:0) + Hexadecanoate (n-C16:0) | cytosol | 3.1.1.32 | - | -
Lysophospholipase L2 (2-acylglycerophosphoethanolamine, n-C16:0) | H2O + 2-Acyl-sn-glycero-3-phosphoethanolamine (n-C16:0) => sn-Glycero-3-phosphoethanolamine + H+ + Hexadecanoate (n-C16:0) | cytosol | 3.1.1.5 | Rv0183 | -
Fatty acid synthase  n C181 | 4 H+ + O2 + 3 Nicotinamide adenine dinucleotide phosphate - reduced + Malonyl-CoA + Hexadecanoate (n-C16:0) => 3 Nicotinamide adenine dinucleotide phosphate + Coenzyme A + 3 H2O + octadecenoate (n-C18:1) + CO2 | cytosol | - | (fabG2) and (pks15) and (inhA) and (fas) | -
FAO10 | octadecenoate (n-C18:1) + 9 Coenzyme A + 8 H2O + 7 Flavin adenine dinucleotide oxidized + ATP + 8 Nicotinamide adenine dinucleotide => 7 Flavin adenine dinucleotide reduced + AMP + 8 Nicotinamide adenine dinucleotide - reduced + Diphosphate + 8 H+ + 9 Acetyl-CoA | cytosol | - | fadA4 and fadB2 and fadB and Rv0859 | -
Fatty acid synthase  n C80   lumped reaction | Acetyl-CoA + 8 H+ + 6 Nicotinamide adenine dinucleotide phosphate - reduced + 3 Malonyl-CoA => octanoate (n-C8:0) + 6 Nicotinamide adenine dinucleotide phosphate + 2 H2O + 4 Coenzyme A + 3 CO2 | cytosol | 2.3.1.85 | (fabG2) and (pks15) and (inhA) and (fas) | -
Fatty acid synthase  n C100 | 3 H+ + 2 Nicotinamide adenine dinucleotide phosphate - reduced + Malonyl-CoA + octanoate (n-C8:0) => 2 Nicotinamide adenine dinucleotide phosphate + H2O + Decanoate (n-C10:0) + Coenzyme A + CO2 | cytosol | 2.3.1.85 | (fabG2) and (pks15) and (inhA) and (fas) | -
Fatty acid synthase  n C120 | Malonyl-CoA + 3 H+ + 2 Nicotinamide adenine dinucleotide phosphate - reduced + Decanoate (n-C10:0) => Dodecanoate (n-C12:0) + H2O + 2 Nicotinamide adenine dinucleotide phosphate + Coenzyme A + CO2 | cytosol | 2.3.1.85 | (fabG2) and (pks15) and (inhA) and (fas) | -
Fatty acid synthase  n C140 | Malonyl-CoA + 3 H+ + 2 Nicotinamide adenine dinucleotide phosphate - reduced + Dodecanoate (n-C12:0) => tetradecanoate (n-C14:0) + 2 Nicotinamide adenine dinucleotide phosphate + H2O + CO2 + Coenzyme A | cytosol | 2.3.1.85 | (fabH) or (fabG2) and (pks15) and (inhA) and (fas) | -
Fatty acid synthase  n C161 | O2 + Malonyl-CoA + 4 H+ + tetradecanoate (n-C14:0) + 3 Nicotinamide adenine dinucleotide phosphate - reduced => 3 Nicotinamide adenine dinucleotide phosphate + 3 H2O + Coenzyme A + CO2 + Hexadecenoate (n-C16:1) | cytosol | - | (fabG2) and (pks15) and (inhA) and (fas) | -
FAO11 | 8 Coenzyme A + 7 H2O + Hexadecenoate (n-C16:1) + 6 Flavin adenine dinucleotide oxidized + ATP + 7 Nicotinamide adenine dinucleotide => 8 Acetyl-CoA + 7 H+ + 7 Nicotinamide adenine dinucleotide - reduced + Diphosphate + AMP + 6 Flavin adenine dinucleotide reduced | cytosol | - | fadA4 and fadB2 and fadB and Rv0859 | -
Fatty acid  CoA ligase  hexadecenoate | ATP + Hexadecenoate (n-C16:1) + Coenzyme A <=> Diphosphate + Hexadecenoyl-CoA (n-C16:1CoA) + AMP | cytosol | - | (fadD23) or (fadD24) | -
Fatty acid synthase  n C160 | Malonyl-CoA + 3 H+ + tetradecanoate (n-C14:0) + 2 Nicotinamide adenine dinucleotide phosphate - reduced => 2 Nicotinamide adenine dinucleotide phosphate + Coenzyme A + H2O + Hexadecanoate (n-C16:0) + CO2 | cytosol | 2.3.1.85 | (fabG2) and (pks15) and (inhA) and (fas) | -
Fatty acid synthase  n C180 | Malonyl-CoA + 3 H+ + 2 Nicotinamide adenine dinucleotide phosphate - reduced + Hexadecanoate (n-C16:0) => 2 Nicotinamide adenine dinucleotide phosphate + CO2 + H2O + Coenzyme A + octadecanoate (n-C18:0) | cytosol | 2.3.1.85 | (fabG2) and (pks15) and (inhA) and (fas) | -
Fatty acid synthase  n C240   lumped reaction | 9 H+ + 6 Nicotinamide adenine dinucleotide phosphate - reduced + 3 Malonyl-CoA + octadecanoate (n-C18:0) => 6 Nicotinamide adenine dinucleotide phosphate + tetracosanoate (n-C24:0) + 3 Coenzyme A + 3 H2O + 3 CO2 | cytosol | - | (fabG2) and (pks15) and (inhA) and (fas) | -
Fatty acid synthase  n C260 | Malonyl-CoA + 3 H+ + tetracosanoate (n-C24:0) + 2 Nicotinamide adenine dinucleotide phosphate - reduced => CO2 + 2 Nicotinamide adenine dinucleotide phosphate + H2O + Coenzyme A + hexacosanoate (n-C26:0) | cytosol | - | (fabG2) and (pks15) and (inhA) and (fas) | -
MYCSacp56 | 42 H+ + 30 Nicotinamide adenine dinucleotide phosphate - reduced + 15 Malonyl-[acyl-carrier protein] + hexacosanoate (n-C26:0) => 30 Nicotinamide adenine dinucleotide phosphate + 14 acyl carrier protein + 15 CO2 + methoxy meroacid ACP + 16 H2O | cytosol | - | (kasA) and (fabG1) and (kasB) or (kasA) and (kasB) and (fcoT) | -
MYC1M1 | S-Adenosyl-L-methionine + methoxy meroacid ACP + H2O => methyl hydroxy methoxy meroacid ACP + H+ + S-Adenosyl-L-homocysteine | cytosol | - | (cmaA2) or (mmaA2) or (mmaA1) or (mmaA4) | -
MYC1CYC4 | methyl hydroxy methoxy meroacid ACP + S-Adenosyl-L-methionine => S-Adenosyl-L-homocysteine + H+ + cyclopropanated methyl hydroxy methoxy meroacid ACP (1 cyclopropane ring) | cytosol | - | (cmaA2) or (mmaA2) | -
FAMPL4 | H+ + cyclopropanated methyl hydroxy methoxy meroacid ACP (1 cyclopropane ring) + AMP => acyl carrier protein + cyclopropanated methyl hydroxy methoxy meroacid AMP (1 cyclopropane ring) | cytosol | - | fadD32 | -
MYCON4 | cyclopropanated methyl hydroxy methoxy meroacid AMP (1 cyclopropane ring) + 2 H2O + carboxy hexacosanoyl-CoA => methoxy mycolate (1 cyclopropanated ring) + 2 H+ + Coenzyme A + CO2 + AMP | cytosol | - | pks13 | -
MYCFLUX4 | methoxy mycolate (1 cyclopropanated ring) => mycolate compounds (all) | cytosol | - | - | -
MYC1CYC2 | S-Adenosyl-L-methionine + methoxy meroacid ACP => H+ + S-Adenosyl-L-homocysteine + cyclopropanated methoxy-meroacid ACP (1 cyclopropane ring) | cytosol | - | pcaA | -
MYC2CYC2 | S-Adenosyl-L-methionine + cyclopropanated methoxy-meroacid ACP (1 cyclopropane ring) => H+ + S-Adenosyl-L-homocysteine + cyclopropanated methoxy-meroacid ACP (2 cyclopropane rings) | cytosol | - | mmaA2 | -
FAMPL2 | H+ + cyclopropanated methoxy-meroacid ACP (2 cyclopropane rings) + AMP => cyclopropanated methoxy-meroacid AMP (2 cyclopropane rings) + acyl carrier protein | cytosol | - | fadD32 | -
MYCON2 | cyclopropanated methoxy-meroacid AMP (2 cyclopropane rings) + 2 H2O + carboxy hexacosanoyl-CoA => methoxy mycolate (2 cyclopropanated rings) + 2 H+ + Coenzyme A + AMP + CO2 | cytosol | - | pks13 | -
MYCFLUX2 | methoxy mycolate (2 cyclopropanated rings) => mycolate compounds (all) | cytosol | - | - | -
MYCSacp50 | 33 H+ + 24 Nicotinamide adenine dinucleotide phosphate - reduced + 12 Malonyl-[acyl-carrier protein] + hexacosanoate (n-C26:0) => 24 Nicotinamide adenine dinucleotide phosphate + alpha meroacid ACP + 11 acyl carrier protein + 13 H2O + 12 CO2 | cytosol | - | (kasA) and (fabG1) and (kasB) or (kasA) and (kasB) and (fcoT) | -
MYC1CYC1 | S-Adenosyl-L-methionine + alpha meroacid ACP => H+ + cyclopropanated alpha meroacid ACP (1 cyclopropane ring) + S-Adenosyl-L-homocysteine | cytosol | - | pcaA | -
MYC2CYC1 | S-Adenosyl-L-methionine + cyclopropanated alpha meroacid ACP (1 cyclopropane ring) => H+ + cyclopropanated alpha meroacid ACP (2 cyclopropane rings) + S-Adenosyl-L-homocysteine | cytosol | - | mmaA2 | -
Fatty Acid Ligase AMP (mycolic acid) | H+ + cyclopropanated alpha meroacid ACP (2 cyclopropane rings) + AMP => acyl carrier protein + cyclopropanated alpha meroacid AMP (2 cyclopropane rings) | cytosol | - | fadD32 | -
Mycolic Acid Condensation | cyclopropanated alpha meroacid AMP (2 cyclopropane rings) + 2 H2O + carboxy hexacosanoyl-CoA => Coenzyme A + mycolate (2 cyclopropanated rings) + 2 H+ + AMP + CO2 | cytosol | - | pks13 | -
MYCFLUX1 | mycolate (2 cyclopropanated rings) => mycolate compounds (all) | cytosol | - | - | -
Palmitoyl Coenzyme A Hydrolase | H+ + Coenzyme A + hexacosanoate (n-C26:0) => H2O + Hexacosanoyl-CoA (n-C26:0CoA) | cytosol | - | accD5 | -
ACCC | Hexacosanoyl-CoA (n-C26:0CoA) + CO2 => H2O + carboxy hexacosanoyl-CoA | cytosol | - | accD5 | -
Mycolic Acid Condensation | 2 H2O + cyclopropanated methyl hydroxy keto meroacid AMP (1 cyclopropane ring) + carboxy hexacosanoyl-CoA => CO2 + keto mycolate (1 cyclopropanated rings) + 2 H+ + Coenzyme A + AMP | cytosol | - | pks13 | -
MYCFLUX5 | keto mycolate (1 cyclopropanated rings) => mycolate compounds (all) | cytosol | - | - | -
MYCON3 | 2 H2O + cyclopropanated keto-meroacid AMP (2 cyclopropane rings) + carboxy hexacosanoyl-CoA => CO2 + 2 H+ + keto mycolate (2 cyclopropanated rings) + Coenzyme A + AMP | cytosol | - | pks13 | -
MYCFLUX3 | keto mycolate (2 cyclopropanated rings) => mycolate compounds (all) | cytosol | - | - | -
FAS200 | Malonyl-CoA + 3 H+ + 2 Nicotinamide adenine dinucleotide phosphate - reduced + octadecanoate (n-C18:0) => 2 Nicotinamide adenine dinucleotide phosphate + H2O + CO2 + Arachidic acid + Coenzyme A | cytosol | - | (fabG2) and (pks15) and (inhA) and (fas) | -
Fatty acid oxidation (octadecanoate) | 9 Coenzyme A + 8 Flavin adenine dinucleotide oxidized + ATP + octadecanoate (n-C18:0) + 8 H2O + 8 Nicotinamide adenine dinucleotide => Diphosphate + 8 Flavin adenine dinucleotide reduced + AMP + 8 Nicotinamide adenine dinucleotide - reduced + 9 Acetyl-CoA + 8 H+ | cytosol | - | fadA4 and fadB2 and fadB and Rv0859 | -
Fatty acid  CoA ligase  octadecanoate | ATP + octadecanoate (n-C18:0) + Coenzyme A <=> Diphosphate + AMP + Stearoyl-CoA (n-C18:0CoA) | cytosol | 6.2.1.3 | (fadD23) or (fadD24) | -
Stearoyl CoA desaturase  n C180CoA   n C181CoA | O2 + H+ + Stearoyl-CoA (n-C18:0CoA) + Nicotinamide adenine dinucleotide phosphate - reduced => Nicotinamide adenine dinucleotide phosphate + Octadecenoyl-CoA (n-C18:1CoA) + 2 H2O | cytosol | 1.14.19.1 | (desA2) or (desA1) | -
Fatty acid  CoA ligase  octadecenoate | ATP + Coenzyme A + octadecenoate (n-C18:1) <=> Octadecenoyl-CoA (n-C18:1CoA) + Diphosphate + AMP | cytosol | - | (tesB1) or (fadD24) or (fadD23) | -
Fatty-acid-CoA thioesterase (octadecanoate) | H2O + Stearoyl-CoA (n-C18:0CoA) => H+ + Coenzyme A + octadecanoate (n-C18:0) | cytosol | 3.1.2.2 | tesB1 | -
2-acyl-glycerophospho-ethanolamine acyltransferase (n-C18:0) | 2-Acyl-sn-glycero-3-phosphoethanolamine (n-C18:0) + ATP + octadecanoate (n-C18:0) => phosphatidylethanolamine (dioctadecanoyl, n-C18:0) + Diphosphate + AMP | cytosol | 2.3.1.40 | - | -
Fatty acid oxidation (n-C16:0) | 7 H2O + ATP + 7 Flavin adenine dinucleotide oxidized + Hexadecanoate (n-C16:0) + 8 Coenzyme A + 7 Nicotinamide adenine dinucleotide => Diphosphate + 8 Acetyl-CoA + 7 H+ + 7 Flavin adenine dinucleotide reduced + 7 Nicotinamide adenine dinucleotide - reduced + AMP | cytosol | - | fadA4 and fadB2 and fadB and Rv0859 | -
Fatty acid  CoA ligase  hexadecanoate | ATP + Hexadecanoate (n-C16:0) + Coenzyme A <=> Palmitoyl-CoA (n-C16:0CoA) + AMP + Diphosphate | cytosol | 6.2.1.3 | (fadD9) or (fadD23) or (fadD21) or (fadD24) | -
Palmitoyl CoA desaturase  n C160CoA   n C161CoA | H+ + Nicotinamide adenine dinucleotide phosphate - reduced + Palmitoyl-CoA (n-C16:0CoA) + O2 => Nicotinamide adenine dinucleotide phosphate + 2 H2O + Hexadecenoyl-CoA (n-C16:1CoA) | cytosol | 1.14.19.1 | desA3 | -
Fatty-acid-CoA thioesterase (hexadecanoate) | Palmitoyl-CoA (n-C16:0CoA) + H2O => H+ + Coenzyme A + Hexadecanoate (n-C16:0) | cytosol | 3.1.2.2, 3.1.2.22 | tesB1 | -
2-acyl-glycerophospho-ethanolamine acyltransferase (n-C16:0) | ATP + Hexadecanoate (n-C16:0) + 2-Acyl-sn-glycero-3-phosphoethanolamine (n-C16:0) => phosphatidylethanolamine (dihexadecanoyl, n-C16:0) + Diphosphate + AMP | cytosol | 2.3.1.40 | - | -
Fatty acid oxidation (tetradecanoate) | tetradecanoate (n-C14:0) + 7 Coenzyme A + ATP + 6 Nicotinamide adenine dinucleotide + 6 Flavin adenine dinucleotide oxidized + 6 H2O => 7 Acetyl-CoA + 6 Nicotinamide adenine dinucleotide - reduced + 6 H+ + AMP + Diphosphate + 6 Flavin adenine dinucleotide reduced | cytosol | - | fadA4 and fadB2 and fadB and Rv0859 | -
Fatty acid  CoA ligase  tetradecanoate | tetradecanoate (n-C14:0) + ATP + Coenzyme A <=> Diphosphate + Tetradecanoyl-CoA (n-C14:0CoA) + AMP | cytosol | - | (fadD23) or (fadD24) | -
Fatty-acid-CoA thioesterase (tetradecanoate) | H2O + Tetradecanoyl-CoA (n-C14:0CoA) => tetradecanoate (n-C14:0) + H+ + Coenzyme A | cytosol | 3.1.2.2 | tesB1 | -
Fatty-acid--CoA ligase (octanoate) | octanoate (n-C8:0) + ATP + Coenzyme A <=> Diphosphate + Octanoyl-CoA (n-C8:0CoA) + AMP | cytosol | 6.2.1.3 | (fadD23) or (fadD24) or (fadD9) or (fadD21) | -
MYC1M2 | S-Adenosyl-L-methionine + keto meroacid ACP + H2O => S-Adenosyl-L-homocysteine + methyl hydroxy keto meroacid ACP (1 cyclopropane ring) + H+ | cytosol | - | (mmaA1) or (mmaA2) or (cmaA2) or (mmaA4) | -
Mycolic Acid Cyclopropanation | S-Adenosyl-L-methionine + methyl hydroxy keto meroacid ACP (1 cyclopropane ring) => S-Adenosyl-L-homocysteine + cyclopropanated methyl hydroxy keto meroacid ACP (1 cyclopropane ring) + H+ | cytosol | - | (mmaA2) or (cmaA2) | -
Fatty Acid Ligase AMP (mycolic acid) | cyclopropanated methyl hydroxy keto meroacid ACP (1 cyclopropane ring) + H+ + AMP => acyl carrier protein + cyclopropanated methyl hydroxy keto meroacid AMP (1 cyclopropane ring) | cytosol | - | fadD32 | -
MYC1CYC3 | S-Adenosyl-L-methionine + keto meroacid ACP => H+ + cyclopropanated keto-meroacid ACP (1 cyclopropane ring) + S-Adenosyl-L-homocysteine | cytosol | - | pcaA | -
MYC2CYC3 | S-Adenosyl-L-methionine + cyclopropanated keto-meroacid ACP (1 cyclopropane ring) => S-Adenosyl-L-homocysteine + H+ + cyclopropanated keto-meroacid ACP (2 cyclopropane rings) | cytosol | - | mmaA2 | -
FAMPL3 | H+ + cyclopropanated keto-meroacid ACP (2 cyclopropane rings) + AMP => acyl carrier protein + cyclopropanated keto-meroacid AMP (2 cyclopropane rings) | cytosol | - | fadD32 | -
PLCD | phosphatidyl 1D myo inositol + H2O => 1D-myo-Inositol 1-phosphate + 1,2-Diacyl-sn-glycerol (dihexadecanoyl, n-C16:0) + H+ | cytosol | - | Rv1755c | -
Myo-inositol 1-phosphatase | H2O + 1D-myo-Inositol 1-phosphate => myo-Inositol + Phosphate | cytosol | 3.1.3.25 | (suhB) or (impA) | -
MMM2r | Succinyl-CoA <=> (R)-Methylmalonyl-CoA | cytosol | - | mutB and mutA | -
Methylmalonyl-CoA epimerase | (R)-Methylmalonyl-CoA <=> (S)-Methylmalonyl-CoA | cytosol | 5.1.99.1 | far | -
Methylmalonyl-CoA decarboxylase | (S)-Methylmalonyl-CoA + H+ => Propanoyl-CoA + CO2 | cytosol | 4.1.1.41, 4.1.1.9 | - | -
Malonyl-CoA Decarboxylase cytoplasmic | H+ + Malonyl-CoA => Acetyl-CoA + CO2 | cytosol | 4.1.1.9 | mbtK | -
HAS | 5 decaprenylphosphoryl-beta-D-arabinofuranose + D-Arabinose => hexa arabinofuranoside + 5 (E,E,E,E,E,E,E,Z,Z) decaprenyl phosphate | cytosol | - | - | -
OCOAT1r | Acetoacetate + Succinyl-CoA <=> Acetoacetyl-CoA + Succinate | cytosol | - | scoB and scoA | -

Subsystem: Fatty Acid Metabolism